Cardiolipin Biosynthesis CL(a-13:0/a-21:0/i-24:0/i-13:0)[rac] (SMP0423772)

Organism: Mus musculus
Category: Metabolite Pathway / Metabolic

Summary:
Cardiolipin (CL) is an important component of the inner mitochondrial membrane where it constitutes about 20% of the total lipid composition. It is essential for the optimal function of numerous enzymes that are involved in mitochondrial energy metabolism (Wikipedia). Cardiolipin biosynthesis occurs mainly in the mitochondria, but there also exists an alternative synthesis route for CDP-diacylglycerol that takes place in the endoplasmic reticulum. This second route may supplement this pathway. All membrane-localized enzymes are coloured dark green in the image. First, dihydroxyacetone phosphate (or glycerone phosphate) from glycolysis is used by the cytosolic enzyme glycerol-3-phosphate dehydrogenase [NAD(+)] to synthesize sn-glycerol 3-phosphate. Second, the mitochondrial outer membrane enzyme glycerol-3-phosphate acyltransferase esterifies an acyl-group to the sn-1 position of sn-glycerol 3-phosphate to form 1-acyl-sn-glycerol 3-phosphate (lysophosphatidic acid or LPA). Third, the enzyme 1-acyl-sn-glycerol-3-phosphate acyltransferase converts LPA into phosphatidic acid (PA or 1,2-diacyl-sn-glycerol 3-phosphate) by esterifying an acyl-group to the sn-2 position of the glycerol backbone. PA is then transferred to the inner mitochondrial membrane to continue cardiolipin synthesis. Fourth, magnesium-dependent phosphatidate cytidylyltransferase catalyzes the conversion of PA into CDP-diacylglycerol. Fifth, CDP-diacylglycerol--glycerol-3-phosphate 3-phosphatidyltransferase synthesizes phosphatidylglycerophosphate (PGP). Sixth, phosphatidylglycerophosphatase and protein-tyrosine phosphatase dephosphorylates PGP to form phosphatidylglycerol (PG). Last, cardiolipin synthase catalyzes the synthesis of cardiolipin by transferring a phosphatidyl group from a second CDP-diacylglycerol to PG. It requires a divalent metal cation cofactor.

Reactions among these elements:
1. Dihydroxyacetone phosphate + NADH => Glycerol 3-phosphate + NAD; enzyme: Glycerol-3-phosphate dehydrogenase [NAD(+)], cytoplasmic (Gpd1)
2. Anteisotridecanoyl-CoA + Glycerol 3-phosphate => Coenzyme A + LysoPA(a-13:0/0:0); enzyme: Glycerol-3-phosphate acyltransferase
3. LysoPA(a-13:0/0:0) + Anteisoheneicosanoyl-CoA => PA(a-13:0/a-21:0) + Coenzyme A; enzyme: 1-Acyl-sn-glycerol-3-phosphate acyltransferase epsilon
4. Cytidine triphosphate + PA(a-13:0/a-21:0) => Pyrophosphate + CDP-DG(a-13:0/a-21:0); enzyme: Phosphatidate cytidylyltransferase 2
5. CDP-DG(a-13:0/a-21:0) + Glycerol 3-phosphate => PGP(a-13:0/a-21:0) + Cytidine monophosphate; enzyme: CDP-diacylglycerol--glycerol-3-phosphate 3-phosphatidyltransferase, mitochondrial

Proteins:
Glycerol-3-phosphate dehydrogenase [NAD(+)], cytoplasmic (Gpd1, P13707); Glycerol-3-phosphate dehydrogenase [NAD(+)], cytoplasmic (Gpd1, Q5DTS5); 1-Acyl-sn-glycerol-3-phosphate acyltransferase epsilon (Agpat5, Q9D1E8); 1-acyl-sn-glycerol-3-phosphate acyltransferase epsilon (Agpat5, Q8CGN6); Phosphatidate cytidylyltransferase 2 (Cds2, Q99L43); Phosphatidate cytidylyltransferase 2 (Cds2, Q6NSU1); CDP-diacylglycerol--glycerol-3-phosphate 3-phosphatidyltransferase, mitochondrial (Pgs1, Q8BHF7); CDP-diacylglycerol--glycerol-3-phosphate 3-phosphatidyltransferase, mitochondrial (Pgs1, Q8R4R7); Phosphatidylglycerophosphatase and protein-tyrosine phosphatase 1 (Ptpmt1, Q66GT5); Phosphatidylglycerophosphatase and protein-tyrosine phosphatase 1 (Ptpmt1, Q9D622); Glycerol-3-phosphate acyltransferase; Cardiolipin synthase

Genes in the diagram:
Gpam, Crls1

Metabolites:
Anteisoheneicosanoyl-CoA; Anteisotridecanoyl-CoA; CDP-DG(a-13:0/a-21:0); CDP-DG(i-24:0/i-13:0); Coenzyme A; Cytidine monophosphate; Cytidine triphosphate; Dihydroxyacetone phosphate; Glycerol 3-phosphate; Hydrogen Ion; LysoPA(a-13:0/0:0); NAD; NADH; PA(a-13:0/a-21:0); PG(16:0/16:0); PGP(a-13:0/a-21:0); Phosphate; Pyrophosphate; Water

References:
PMID 3027100, PMID 3755721, PMID 3015943, PMID 1721057, PMID 16682971, PMID 16141072